# Cardiolipin Biosynthesis CL(15:0/i-18:0/21:0/24:0) (SMP0279707)

Organism: Mus musculus
Category: Metabolite Pathway / Metabolic

## Summary
Cardiolipin (CL) is an important component of the inner mitochondrial membrane where it constitutes about 20% of the total lipid composition. It is essential for the optimal function of numerous enzymes that are involved in mitochondrial energy metabolism (Wikipedia). Cardiolipin biosynthesis occurs mainly in the mitochondria, but there also exists an alternative synthesis route for CDP-diacylglycerol that takes place in the endoplasmic reticulum. This second route may supplement this pathway. All membrane-localized enzymes are coloured dark green in the image. First, dihydroxyacetone phosphate (or glycerone phosphate) from glycolysis is used by the cytosolic enzyme glycerol-3-phosphate dehydrogenase [NAD(+)] to synthesize sn-glycerol 3-phosphate. Second, the mitochondrial outer membrane enzyme glycerol-3-phosphate acyltransferase esterifies an acyl-group to the sn-1 position of sn-glycerol 3-phosphate to form 1-acyl-sn-glycerol 3-phosphate (lysophosphatidic acid or LPA). Third, the enzyme 1-acyl-sn-glycerol-3-phosphate acyltransferase converts LPA into phosphatidic acid (PA or 1,2-diacyl-sn-glycerol 3-phosphate) by esterifying an acyl-group to the sn-2 position of the glycerol backbone. PA is then transferred to the inner mitochondrial membrane to continue cardiolipin synthesis. Fourth, magnesium-dependent phosphatidate cytidylyltransferase catalyzes the conversion of PA into CDP-diacylglycerol. Fifth, CDP-diacylglycerol--glycerol-3-phosphate 3-phosphatidyltransferase synthesizes phosphatidylglycerophosphate (PGP). Sixth, phosphatidylglycerophosphatase and protein-tyrosine phosphatase dephosphorylates PGP to form phosphatidylglycerol (PG). Last, cardiolipin synthase catalyzes the synthesis of cardiolipin by transferring a phosphatidyl group from a second CDP-diacylglycerol to PG. It requires a divalent metal cation cofactor.

## References
PMID 3027100, PMID 3755721, PMID 3015943, PMID 1721057, PMID 16682971, PMID 16141072